Path2Models BMID000000142780: Folate biosynthesis
Organism: Fibrella aestuarina BUZ 2
23 reactions and 17 genes.
The model assigns no subsystems; reactions are grouped by the KEGG pathway of their KEGG reaction, so a group may be only a fragment of its pathway. Arrows are two-way because the pipeline did not curate directions.

1. dihydrofolate:NAD+ oxidoreductase (MNXR14999_i), EC 1.5.1.3
   H(+) + NADH(2-) + folate ⇌ dihydrofolate(2-) + NAD(+)  (intracellular)
   Genes: FAES_0678

2. 5,6,7,8-tetrahydrofolate:NAD+ oxidoreductase (MNXR14705_i), EC 1.5.1.3
   H(+) + NADH(2-) + dihydrofolate(2-) ⇌ (6S)-5,6,7,8-tetrahydrofolate + NAD(+)  (intracellular)
   Genes: FAES_0678

3. 5,6,7,8-tetrahydrofolate:NAD+ oxidoreductase (MNXR14706_i), EC 1.5.1.3
   2 H(+) + 2 NADH(2-) + folate ⇌ (6S)-5,6,7,8-tetrahydrofolate + 2 NAD(+)  (intracellular)
   Genes: FAES_0678

4. 5,6,7,8-tetrahydrofolate:NADP+ oxidoreductase (MNXR1561_i), EC 1.5.1.3
   H(+) + dihydrofolate(2-) + NADPH ⇌ NADP(+) + (6S)-5,6,7,8-tetrahydrofolate  (intracellular)
   Genes: FAES_0678

5. dihydrofolate:NADP+ oxidoreductase (MNXR2269_i), EC 1.5.1.3
   H(+) + NADPH + folate ⇌ dihydrofolate(2-) + NADP(+)  (intracellular)
   Genes: FAES_0678

6. 7,8-dihydropteroate:L-glutamate ligase (ADP-forming) (MNXR32670_i), EC 6.3.2.12, 6.3.2.17
   H(+) + dihydrofolate(2-) + ADP + phosphate ⇌ ATP + L-glutamate + 7,8-dihydropteroate  (intracellular)
   Genes: FAES_3165

7. 2-amino-4-hydroxy-6-hydroxymethyl-7,8-dihydropteridine-diphosphate:4-aminobenzoate 2-amino-4-hydroxydihydropteridine-6-methenyltransferase (MNXR55231_i), EC 2.5.1.15
   2-Amino-4-hydroxy-6-hydroxymethyl-7,8-dihydropteridine diphosphate + 4-aminobenzoate ⇌ diphosphate(3-) + 7,8-dihydropteroate  (intracellular)
   Genes: FAES_3618

8. 2-amino-4-hydroxy-6-hydroxymethyl-7,8-dihydropteridine:4-aminobenzoate 2-amino-4-hydroxydihydropteridine-6-methenyltransferase (MNXR1587_i), EC 2.5.1.15
   H2O + 7,8-dihydropteroate ⇌ 4-aminobenzoate + 2-amino-6-(hydroxymethyl)-7,8-dihydropteridin-4-ol  (intracellular)
   Genes: FAES_3618

9. ATP:2-amino-4-hydroxy-6-hydroxymethyl-7,8-dihydropteridine 6'-pyrophosphotransferase (MNXR55638_i), EC 2.7.6.3
   H(+) + 2-Amino-4-hydroxy-6-hydroxymethyl-7,8-dihydropteridine diphosphate + AMP ⇌ ATP + 2-amino-6-(hydroxymethyl)-7,8-dihydropteridin-4-ol  (intracellular)
   Genes: FAES_0725

10. 2-amino-4-hydroxy-6-(D-erythro-1,2,3-trihydroxypropyl)-7,8-dihydropteridine glycolaldehyde-lyase (MNXR1567_i), EC 4.1.2.25
   7,8-dihydroneopterin ⇌ glycolaldehyde + 2-amino-6-(hydroxymethyl)-7,8-dihydropteridin-4-ol  (intracellular)
   Genes: FAES_4092

11. GTP 8,9-lyase (cyclic pyranopterin monophosphate-forming) (MNXR61132_i), EC 4.1.99.18
   H2O + GTP ⇌ diphosphate(3-) + cyclic pyranopterin monophosphate hydrate  (intracellular)
   Genes: FAES_2187 or FAES_3698

12. R09395 (MNXR61133_i)
   cyclic pyranopterin monophosphate hydrate + 2 a sulfur acceptor ⇌ Molybdopterin  (intracellular)
   Genes: FAES_5363 or FAES_5364

13. chorismate:L-glutamine aminotransferase (MNXR30623_i), EC 2.6.1.85
   chorismate(2-) + L-glutamine zwitterion ⇌ 4-amino-4-deoxychorismate(1-) + L-glutamate  (intracellular)
   Genes: FAES_2703

14. Tetrahydrofolyl-[Glu](n):L-glutamate gamma-ligase (ADP-forming) (MNXR36005_i), EC 6.3.2.17
   Tetrahydrofolyl-[Glu](n) + ATP + L-glutamate ⇌ Tetrahydrofolyl-[Glu](n) + ADP + phosphate  (intracellular)
   Genes: FAES_3165

15. Tetrahydrofolate:L-glutamate gamma-ligase (ADP-forming) (MNXR55940_i), EC 6.3.2.17
   ATP + (6S)-5,6,7,8-tetrahydrofolate + L-glutamate ⇌ a tetrahydrofolate-glutamate + ADP + phosphate  (intracellular)
   Genes: FAES_3165

16. 5,6,7,8-tetrahydrofolate:NADP+ oxidoreductase (MNXR14707_i), EC 1.5.1.3
   2 H(+) + 2 NADPH + folate ⇌ 2 NADP(+) + (6S)-5,6,7,8-tetrahydrofolate  (intracellular)
   Genes: FAES_0678

17. GTP 8,9-hydrolase (MNXR59148_i), EC 3.5.4.16
   H(+) + H2O + GTP ⇌ Formamidopyrimidine nucleoside triphosphate  (intracellular)
   Genes: FAES_2920

18. formamidopyrimidine nucleoside triphosphate amidohydrolase (MNXR59764_i), EC 3.5.4.16
   H2O + Formamidopyrimidine nucleoside triphosphate ⇌ 2 H(+) + formate + triaminopyrimidine triphosphate  (intracellular)
   Genes: FAES_2920

19. 2,5-Diaminopyrimidine nucleoside triphosphate mutase (MNXR59765_i), EC 3.5.4.16
   H(+) + triaminopyrimidine triphosphate ⇌ 2,5-Diamino-6-(5'-triphosphoryl-3',4'-trihydroxy-2'-oxopentyl)- amino-4-oxopyrimidine  (intracellular)
   Genes: FAES_2920

20. 2-Amino-4-hydroxy-6-(erythro-1,2,3-trihydroxypropyl) dihydropteridine triphosphate hydrolase (MNXR59688_i), EC 3.5.4.16
   H(+) + H2O + 7,8-dihydroneopterin 3'-triphosphate(4-) ⇌ 2,5-Diamino-6-(5'-triphosphoryl-3',4'-trihydroxy-2'-oxopentyl)- amino-4-oxopyrimidine  (intracellular)
   Genes: FAES_2920

21. 2-Amino-4-hydroxy-6-(erythro-1,2,3-trihydroxypropyl) dihydropteridine triphosphate phosphohydrolase (alkaline optimum) (MNXR603_i), EC 3.1.3.1
   3 H2O + 7,8-dihydroneopterin 3'-triphosphate(4-) ⇌ 2 H(+) + 3 phosphate + 7,8-dihydroneopterin  (intracellular)
   Genes: FAES_0194 or FAES_3156 or FAES_3713 or FAES_3838

22. 2-amino-4-hydroxy-6-(erythro-1,2,3-trihydroxypropyl) dihydropteridine triphosphate lyase (MNXR4511_i), EC 4.2.3.12
   H(+) + triphosphate(4-) + 6-pyruvoyl-5,6,7,8-tetrahydropterin ⇌ H(+) + 7,8-dihydroneopterin 3'-triphosphate(4-)  (intracellular)
   Genes: FAES_2768 or FAES_2919

23. 7,8-dihydroneopterin 3'-triphosphate acetaldehyde-lyase (6-carboxy-5,6,7,8-tetrahydropterin and triphosphate-forming) (MNXR19140_i), EC 4.1.2.50
   H(+) + H2O + 7,8-dihydroneopterin 3'-triphosphate(4-) ⇌ 2 H(+) + 6-carboxy-5,6,7,8-tetrahydropterin + triphosphate(4-) + acetaldehyde  (intracellular)
   Genes: FAES_2768 or FAES_2919

Genes: FAES_0678, FAES_2703, FAES_3165, FAES_3618, FAES_0725, FAES_4092, FAES_2920, FAES_0194, FAES_3156, FAES_3713, FAES_3838, FAES_2768, FAES_2919, FAES_2187, FAES_3698, FAES_5363, FAES_5364